Cardiolipin Biosynthesis CL(14:0/18:2(9Z,12Z)/20:2(11Z,14Z)/16:1(9Z)) (SMP0201187, PW202880)

Organism: Homo sapiens
Category: Metabolite Pathway / Metabolic

Summary
Cardiolipin (CL) is an important component of the inner mitochondrial membrane where it constitutes about 20% of the total lipid composition. It is essential for the optimal function of numerous enzymes that are involved in mitochondrial energy metabolism (Wikipedia). Cardiolipin biosynthesis occurs mainly in the mitochondria, but there also exists an alternative synthesis route for CDP-diacylglycerol that takes place in the endoplasmic reticulum. This second route may supplement this pathway. All membrane-localized enzymes are coloured dark green in the image. First, dihydroxyacetone phosphate (or glycerone phosphate) from glycolysis is used by the cytosolic enzyme glycerol-3-phosphate dehydrogenase [NAD(+)] to synthesize sn-glycerol 3-phosphate. Second, the mitochondrial outer membrane enzyme glycerol-3-phosphate acyltransferase esterifies an acyl-group to the sn-1 position of sn-glycerol 3-phosphate to form 1-acyl-sn-glycerol 3-phosphate (lysophosphatidic acid or LPA). Third, the enzyme 1-acyl-sn-glycerol-3-phosphate acyltransferase converts LPA into phosphatidic acid (PA or 1,2-diacyl-sn-glycerol 3-phosphate) by esterifying an acyl-group to the sn-2 position of the glycerol backbone. PA is then transferred to the inner mitochondrial membrane to continue cardiolipin synthesis. Fourth, magnesium-dependent phosphatidate cytidylyltransferase catalyzes the conversion of PA into CDP-diacylglycerol. Fifth, CDP-diacylglycerol--glycerol-3-phosphate 3-phosphatidyltransferase synthesizes phosphatidylglycerophosphate (PGP). Sixth, phosphatidylglycerophosphatase and protein-tyrosine phosphatase dephosphorylates PGP to form phosphatidylglycerol (PG). Last, cardiolipin synthase catalyzes the synthesis of cardiolipin by transferring a phosphatidyl group from a second CDP-diacylglycerol to PG. It requires a divalent metal cation cofactor.

Reactions among these elements
1. Dihydroxyacetone phosphate + NADH => Glycerol 3-phosphate + NAD; catalysed by Glycerol-3-phosphate dehydrogenase [NAD(+)], cytoplasmic (GPD1)
2. CDP-DG(14:0/18:2(9Z,12Z)) + Glycerol 3-phosphate => PGP(14:0/18:2(9Z,12Z)) + Cytidine monophosphate; catalysed by CDP-diacylglycerol--glycerol-3-phosphate 3-phosphatidyltransferase, mitochondrial
3. Tetradecanoyl-CoA  + Glycerol 3-phosphate => Coenzyme A + LysoPA(14:0/0:0); catalysed by Glycerol-3-phosphate acyltransferase (GPAM), glycerol-3-phosphate acyltransferase
4. LysoPA(14:0/0:0) + Linoleoyl-CoA => Coenzyme A + PA(14:0/18:2(9Z,12Z)); catalysed by 1-Acyl-sn-glycerol-3-phosphate acyltransferase epsilon

Proteins
Glycerol-3-phosphate dehydrogenase [NAD(+)], cytoplasmic (GPD1, P21695); 1-Acyl-sn-glycerol-3-phosphate acyltransferase epsilon (AGPAT5, Q9NUQ2); Phosphatidate cytidylyltransferase 2 (CDS2, O95674); CDP-diacylglycerol--glycerol-3-phosphate 3-phosphatidyltransferase, mitochondrial (PGS1, Q32NB8); Phosphatidylglycerophosphatase and protein-tyrosine phosphatase 1 (PTPMT1, Q8WUK0); Cardiolipin synthase (CRLS1, Q9UJA2); Glycerol-3-phosphate acyltransferase

Genes in the diagram
GPAM

Metabolites
CDP-DG(14:0/18:2(9Z,12Z)); Coenzyme A; Cytidine monophosphate; Cytidine triphosphate; Dihydroxyacetone phosphate; Glycerol 3-phosphate; Hydrogen Ion; Linoleoyl-CoA; LysoPA(14:0/0:0); NAD; NADH; PA(14:0/18:2(9Z,12Z)); PG(16:0/16:0); PGP(14:0/18:2(9Z,12Z)); Phosphate; Pyrophosphate; Tetradecanoyl-CoA ; Water

References
PMID 16678169, PMID 21173190, PMID 22409430, PMID 16460752, PMID 24549054, PMID 7772607, PMID 14702039, PMID 17974005